One subsystem of Pseudomonas_aeruginosa_PAO1_SEED_model (yw595/SEED), a genome-scale metabolic model of Pseudomonas aeruginosa PAO1: 14 reactions and 9 genes.
The model file names no subsystems; reactions are grouped by the subsystem or pathway that their identifiers have in BiGG, VMH, KEGG or MetaCyc, so a group may be only a fragment of its pathway.

reaction | equation | compartment | EC | gene rule | PMID
3-Methylbutanoyl-CoA:(acceptor) 2,3-oxidoreductase | FAD + Isovaleryl-CoA <=> FADH2 + Dimethylacryloyl-CoA | cytosol | 1.3.99.3 | liuA [PA2015] | -
3-Methylcrotonoyl-CoA:carbon-dioxide ligase (ADP-forming) | ATP + H2CO3 + Dimethylacryloyl-CoA <=> ADP + Phosphate + H+ + 3-Methylglutaconyl-CoA | cytosol | 6.4.1.4 | PA2014,PA2012 | -
(S)-3-Hydroxy-3-methylglutaryl-CoA hydro-lyase | HMG-CoA <=> H2O + 3-Methylglutaconyl-CoA | cytosol | 4.2.1.18 | liuC [PA2013] | -
Propanoyl-CoA:acetyl-CoA C-acyltransferase | Acetyl-CoA + Propionyl-CoA <=> CoA + 2-Methylacetoacetyl-CoA | cytosol | 2.3.1.16 | PA1736 | -
(2S,3S)-3-hydroxy-2-methylbutanoyl-CoA:NAD+ oxidoreductase | NAD + 2-methyl-3-hydroxy-butyryl-CoA <=> NADH + H+ + 2-Methylacetoacetyl-CoA | cytosol | 1.1.1.35 | fabB [PA1609] | -
(2S,3S)-3-Hydroxy-2-methylbutanoyl-CoA hydro-liase | 2-methyl-3-hydroxy-butyryl-CoA <=> H2O + Tiglyl-CoA | cytosol | 4.2.1.17 | PA0744 | -
L-Isoleucine:2-oxoglutarate aminotransferase | 2-Oxoglutarate + L-Isoleucine <=> L-Glutamate + 3MOP | cytosol | 2.6.1.42 | ilvE [PA5013] | -
L-Leucine:2-oxoglutarate aminotransferase | 2-Oxoglutarate + L-Leucine <=> L-Glutamate + 4MOP | cytosol | 2.6.1.6 | ilvE [PA5013] | -
L-Leucine:2-oxoglutarate aminotransferase | 2-Oxoglutarate + L-Leucine <=> L-Glutamate + 4MOP | cytosol | 2.6.1.6 | ilvE [PA5013] | -
L-Valine:2-oxoglutarate aminotransferase | 2-Oxoglutarate + L-Valine <=> L-Glutamate + 3-Methyl-2-oxobutanoate | cytosol | 2.6.1.6 | ilvE [PA5013] | -
L-Valine:NAD+ oxidoreductase(deaminating) | H2O + NAD + L-Valine <=> NADH + NH3 + H+ + 3-Methyl-2-oxobutanoate | cytosol | 1.4.1.9 | ldh [PA3418] | -
L-leucine:NAD+ oxidoreductase(deaminating) | H2O + NAD + L-Leucine <=> NADH + NH3 + H+ + 4MOP | cytosol | 1.4.1.9 | ldh [PA3418] | -
L-leucine:NAD+ oxidoreductase(deaminating) | H2O + NAD + L-Leucine <=> NADH + NH3 + H+ + 4MOP | cytosol | 1.4.1.9 | ldh [PA3418] | -
Propanoyl-CoA:carbon-dioxide ligase (ADP-forming) | ATP + Propionyl-CoA + H2CO3 => ADP + Phosphate + H+ + D-methylmalonyl-CoA | cytosol | 6.4.1.3 | liuD [PA2012] | -

Subsystem: Valine, leucine and isoleucine degradation